A KEGG organism pathway
Organism: Corynebacterium glutamicum AR1 (Prokaryotes > Bacteria > Actinomycetota > Corynebacterium)
Projected from a reference pathway through KEGG orthologs, so not all of it need apply to this organism.
Only part of this genome's gene assignments is listed here.

[Genes]
  CGLAR1_04225: preprotein translocase subunit SecA [K03070; EC 7.4.2.8]
  secA (CGLAR1_07600): preprotein translocase subunit SecA [K03070; EC 7.4.2.8]
  CGLAR1_09565: signal recognition particle [K03106; EC 3.6.5.4]
  CGLAR1_09585: cell division protein FtsY [K03110]
  tatB (CGLAR1_05975): sec-independent protein translocase protein TatB [K03117]

This pathway is Bacterial secretion system - Corynebacterium glutamicum AR1.
KEGG pathway cgq03070
Class: Environmental Information Processing > Membrane transport
